Ubiquinone and other terpenoid-quinone biosynthesis in an organism or community that the file does not name
Subsystem of Unconfirmed_Organism:___SEED_model (rprops/Ramlibacter--CW), a genome-scale metabolic model of an organism or community that the file does not name. It holds 7 reactions and 10 genes.
The model file names no subsystems; reactions are grouped by the subsystem or pathway that their identifiers have in BiGG, VMH, KEGG or MetaCyc, so a group may be only a fragment of its pathway.

1. 3-demethylubiquinone-9 3-o-methyltransferase (rxn11946_c0), EC 2.1.1.64
   S-Adenosyl-L-methionine + 2-Octaprenyl-3-methyl-5-hydroxy-6-methoxy-1,4-benzoquinone ⇌ S-Adenosyl-homocysteine + H+ + Ubiquinone-8  (cytosol_0)
   Genes: Ga0182879_10262

2. S adenosyl L methionine 3 all trans octaprenylbenzene 1 2 diol 2 O methyltransferase (rxn03395_c0), EC 2.1.1.222
   S-Adenosyl-L-methionine + 2-Octaprenyl-6-hydroxyphenol ⇌ S-Adenosyl-homocysteine + H+ + 2-Octaprenyl-6-methoxyphenol  (cytosol_0)
   Genes: Ga0182879_10262

3. solanesyl-diphosphate:4-hydroxybenzoate nonaprenyltransferase (rxn05034_c0), EC 2.5.1.39
   4-Hydroxybenzoate + Solanesyl diphosphate ⇌ PPi + H+ + Nonaprenyl-4-hydroxybenzoate  (cytosol_0)
   Genes: Ga0182879_103058

4. L-Tyrosine:2-oxoglutarate aminotransferase (rxn00527_c0), EC 2.6.1.1, 2.6.1.5, 2.6.1.57
   2-Oxoglutarate + L-Tyrosine ⇌ L-Glutamate + p-hydroxyphenylpyruvate  (cytosol_0)
   Genes: (Ga0182879_101134 or Ga0182879_104710 or Ga0182879_101527 or Ga0182879_106340) or (Ga0182879_106275 and unknown gene)

5. all trans octaprenyl diphosphate 4 hydroxybenzoate 3 octaprenyltransferase (rxn03893_c0), EC 2.5.1.-, 2.5.1.39
   4-Hydroxybenzoate + Farnesylfarnesylgeraniol → PPi + H+ + 3-Octaprenyl-4-hydroxybenzoate  (cytosol_0)
   Genes: Ga0182879_103058

6. 4 2 carboxyphenyl 4 oxobutanoyl CoA dehydratase cyclizing (rxn05024_c0), EC 4.1.3.36
   H+ + Succinylbenzoyl-CoA → H2O + 1,4-Dihydroxy-2-naphthoyl-CoA  (cytosol_0)
   Genes: Ga0182879_10317 or Ga0182879_101481

7. rxn03394 (rxn03394_c0), EC 1.14.13.-
   NADPH + O2 + H+ + 2-Octaprenylphenol → H2O + NADP + 2-Octaprenyl-6-hydroxyphenol  (cytosol_0)
   Genes: Ga0182879_102974